Atrazine degradation in Lactiplantibacillus plantarum JDM1
Subsystem of Lactobacillus plantarum JDM1 (Tjmoutinho/Lactobacillus), a genome-scale metabolic model of Lactiplantibacillus plantarum JDM1. It holds 4 reactions and 3 genes.
The model file names no subsystems; reactions are grouped by the subsystem or pathway that their identifiers have in BiGG, VMH, KEGG or MetaCyc, so a group may be only a fragment of its pathway.

- H2O + H+ + Cyromazine ⇌ NH3 + N-Cyclopropylammeline in the cytosol. rxn04779 (EC 3.5.4.-), encoded by 644042_._3_._peg_._1794.
- H2O + H+ + N-Cyclopropylammeline ⇌ NH3 + N-Cyclopropylammelide in the cytosol. rxn04780 (EC 3.5.4.-), encoded by 644042_._3_._peg_._1794.
- H2O + H+ + N-Cyclopropylammelide ⇌ Cyanuric acid + Cyclopropylamine in the cytosol. rxn04781 (EC 3.5.4.-), encoded by 644042_._3_._peg_._1794.
- H2O + Biuret ⇌ NH3 + Allophanate in the cytosol. biuret amidohydrolase (EC 3.5.1.84), encoded by 644042_._3_._peg_._1815 or 644042_._3_._peg_._2373.

Genes: 644042_._3_._peg_._1794, 644042_._3_._peg_._1815, 644042_._3_._peg_._2373